Purine metabolism in Paenibacillus senegalensis JC66
Subsystem of 1033743.3 (emmamglass/ProbioticsAndWomensHealth), a genome-scale metabolic model of Paenibacillus senegalensis JC66. It holds 81 reactions and 136 genes.
The model file names no subsystems; reactions are grouped by the subsystem or pathway that their identifiers have in BiGG, VMH, KEGG or MetaCyc, so a group may be only a fragment of its pathway.
Gene identifiers with a prefix, such as dfl:DFE_0669, appear to be sequence matches in KEGG and can belong to other species.

reaction | equation | compartment | EC | gene rule | PMID
Adenylate Cyclase, Nucleus | ATP => PPi + cAMP + H+ | cytosol | 4.6.1.1 | dfl:DFE_0669 or paef:R50345_04130 or dti:Desti_4328 or cap:CLDAP_05270 or ter:Tery_3412 or oac:Oscil6304_2594 or moc:BB934_28650 or oxy:HCG48_15465 or fae:FAES_1872 or oac:Oscil6304_5106 or hhg:XM38_007100 or pagh:NIES204_13460 or rhl:LPU83_pLPU83d0820 or cnc:CNE_1c18230 or hau:Haur_0605 or fre:Franean1_6440 or msl:Msil_1887 or bof:FQV39_14725 or lbo:LBWT_16550 or mets:DK389_13105 or rga:RGR602_CH00817 or bof:FQV39_14950 or pser:ABRG53_f005 or dwd:DSCW_13720 or bop:AXW83_02290 or aba:Acid345_2395 or rrs:RoseRS_2694 or brc:BCCGELA001_31980 or lfs:HFV01_24045 or arp:NIES39_E02730 or laj:A0128_14360 or len:LEP3755_10520 or dba:Dbac_0632 | -
Adenosine 3',5'-Phosphate 5'-Nucleotidohydrolase, Nucleus | H2O + cAMP => AMP + H+ | cytosol | 3.1.4.17, 3.1.4.53 | nga:Ngar_c25140 or fsy:FsymDg_3445 or pow:IJ21_40670 or sus:Acid_2404 or ccoh:SAMEA4530647_0482 or pnp:IJ22_27730 | -
Guanylate Cyclase, Nucleus | GTP => cGMP + PPi + H+ | cytosol | 4.6.1.1, 4.6.1.2 | dfl:DFE_0669 or paef:R50345_04130 or dti:Desti_4328 or cap:CLDAP_05270 or ter:Tery_3412 or oac:Oscil6304_2594 or moc:BB934_28650 or oxy:HCG48_15465 or fae:FAES_1872 or oac:Oscil6304_5106 or hhg:XM38_007100 or pagh:NIES204_13460 or rhl:LPU83_pLPU83d0820 or cnc:CNE_1c18230 or hau:Haur_0605 or fre:Franean1_6440 or msl:Msil_1887 or bof:FQV39_14725 or lbo:LBWT_16550 or mets:DK389_13105 or rga:RGR602_CH00817 or bof:FQV39_14950 or pser:ABRG53_f005 or dwd:DSCW_13720 or bop:AXW83_02290 or aba:Acid345_2395 or rrs:RoseRS_2694 or brc:BCCGELA001_31980 or lfs:HFV01_24045 or arp:NIES39_E02730 or laj:A0128_14360 or len:LEP3755_10520 or dba:Dbac_0632 | -
5'-Nucleotidase | AMP + H2O => Adenosine + Phosphate | cytosol | 3.1.3.5 | tco:Theco_3574 or bih:BIP78_1623 or ibu:IB211_02953c or pswu:SY83_03090 or paih:ASL14_04400 or palb:EJC50_27580 or pasa:BAOM_2121 or toc:Toce_1667 or paea:R70723_02090 or ppsc:EHS13_24530 or elm:ELI_2095 or spos:DV702_00780 or pri:PRIO_2112 | -
Purine Nucleoside Phosphorylase | Phosphate + Adenosine <=> Adenine + Ribose 1-phosphate | cytosol | 2.4.2.1 | plv:ERIC2_c12730 or plen:EIM92_13815 or baci:B1NLA3E_10465 | -
Deoxyadenosine:orthophosphate ribosyltransferase | Adenine + deoxyribose-1-phosphate => Phosphate + Deoxyadenosine | cytosol | 2.4.2.1 | plv:ERIC2_c12730 or plen:EIM92_13815 | -
Adenine aminohydrolase | H2O + H+ + Adenine <=> NH3 + HYXN | cytosol | 3.5.4.2 | plut:EI981_05250 | -
Inosine:Phosphate Alpha-D-Ribosyltransferase | HYXN + Ribose 1-phosphate => Phosphate + Inosine | cytosol | 2.4.2.1, 2.4.2.15 | plv:ERIC2_c12730 or plen:EIM92_13815 or baci:B1NLA3E_10465 | -
5'-AMP nucleotidase | IMP + H2O <=> Inosine + Phosphate | cytosol | 3.1.3.5, 3.1.3.99 | tco:Theco_3574 or bih:BIP78_1623 or ibu:IB211_02953c or pswu:SY83_03090 or paih:ASL14_04400 or palb:EJC50_27580 or pasa:BAOM_2121 or toc:Toce_1667 or paea:R70723_02090 or ppsc:EHS13_24530 or elm:ELI_2095 or spos:DV702_00780 or pri:PRIO_2112 | -
Inosinase | H2O + Inosine <=> HYXN + beta-D-Ribofuranose | cytosol | 3.2.2.1, 3.2.2.2 | phl:KKY_824 | -
Deoxyinosine:orthophosphate ribosyltransferase | HYXN + deoxyribose-1-phosphate => Deoxyinosine + Phosphate | cytosol | 2.4.2.1, 2.4.2.4 | plv:ERIC2_c12730 or plen:EIM92_13815 | -
Hypoxanthine Phosphoribosyltransferase | PRPP + HYXN => PPi + H+ + IMP | cytosol | 2.4.2.8 | ppsc:EHS13_01595 | -
IMP dehydrogenase | H2O + NAD + IMP <=> NADH + H+ + XMP | cytosol | 1.1.1.205 | pow:IJ21_02670 or pfu:PF0285 or psab:PSAB_13165 or cau:Caur_0616 or nid:NPIRD3C_0486 or muc:MuYL_2352 or lut:Lupro_02375 or pcay:FRD00_27765 or mel:Metbo_0983 or mka:MK1600 | -
Xanthosine 5'-Phosphate Phosphohydrolase | XMP + H2O => Xanthosine + Phosphate | cytosol | 3.1.3.5 | tco:Theco_3574 or bih:BIP78_1623 or ibu:IB211_02953c or pswu:SY83_03090 or paih:ASL14_04400 or palb:EJC50_27580 or pasa:BAOM_2121 or toc:Toce_1667 or paea:R70723_02090 or ppsc:EHS13_24530 or elm:ELI_2095 or spos:DV702_00780 or pri:PRIO_2112 | -
RXN0-363 | H2O + Xanthosine <=> D-Ribose + XAN | cytosol | 3.2.2.1, 3.2.2.8 | phl:KKY_824 | -
Xanthosine:Orthophosphate Ribosyltransferase | XAN + Ribose 1-phosphate => Phosphate + Xanthosine | cytosol | 2.4.2.-, 2.4.2.1 | plv:ERIC2_c12730 or plen:EIM92_13815 or baci:B1NLA3E_10465 | -
Xmp:Pyrophosphate Phosphoribosyltransferase | PRPP + XAN => PPi + H+ + XMP | cytosol | 2.4.2.22, 2.4.2.8 | siu:SII_0802 or pod:PODO_10615 or ppsc:EHS13_01595 | -
Gmp Synthetase | ATP + NH3 + XMP => PPi + AMP + 3 H+ + GMP | cytosol | 6.3.4.1, 6.3.5.2 | pbj:VN24_06930 | -
5'-AMP nucleotidase | H2O + GMP <=> Guanosine + Phosphate | cytosol | 3.1.3.5 | tco:Theco_3574 or bih:BIP78_1623 or ibu:IB211_02953c or pswu:SY83_03090 or paih:ASL14_04400 or palb:EJC50_27580 or pasa:BAOM_2121 or toc:Toce_1667 or paea:R70723_02090 or ppsc:EHS13_24530 or elm:ELI_2095 or spos:DV702_00780 or pri:PRIO_2112 | -
Guanosine ribohydrolase | H2O + Guanosine <=> Guanine + beta-D-Ribofuranose | cytosol | 3.2.2.1 | phl:KKY_824 | -
Deoxyguanosine:orthophosphate ribosyltransferase | Guanine + deoxyribose-1-phosphate => Phosphate + Deoxyguanosine | cytosol | 2.4.2.1, 2.4.2.4 | plv:ERIC2_c12730 or plen:EIM92_13815 | -
Purine Nucleoside Phosphorylase | Guanine + Ribose 1-phosphate => Phosphate + Guanosine | cytosol | 2.4.2.1, 2.4.2.15 | plv:ERIC2_c12730 or plen:EIM92_13815 or baci:B1NLA3E_10465 | -
Guanine Deaminase | H2O + H+ + Guanine => NH3 + XAN | cytosol | 3.5.4.3 | bagr:BA6348_25840 | -
Diphosphate 5-Phospho-Alpha-D-Ribosyltransferase | PRPP + Guanine => PPi + H+ + GMP | cytosol | 2.4.2.22, 2.4.2.7, 2.4.2.8 | siu:SII_0802 or syf:Synpcc7942_2454 or pod:PODO_10615 or plv:ERIC2_c27890 or ppsc:EHS13_01595 | -
Guanylate Kinase | ATP + H+ + GMP <=> ADP + GDP | cytosol | 2.7.4.8 | pms:KNP414_05913 | -
N-Ribosyladenine Ribohydrolase | H2O + Adenosine <=> Adenine + beta-D-Ribofuranose | cytosol | 3.2.2.1, 3.2.2.7 | phl:KKY_824 | -
ADENPRIBOSYLTRAN-RXN | PRPP + Adenine => PPi + AMP + H+ | cytosol | 2.4.2.7, 2.4.2.8 | syf:Synpcc7942_2454 or plv:ERIC2_c27890 or ppsc:EHS13_01595 | -
GMP synthase | H2O + ATP + L-Glutamine + XMP => PPi + AMP + L-Glutamate + 3 H+ + GMP | cytosol | 6.3.5.2 | pbj:VN24_06930 | -
ADENYLOSUCCINATE-SYNTHASE-RXN | GTP + L-Aspartate + IMP => Phosphate + GDP + 2 H+ + Adenylosuccinate | cytosol | 6.3.4.4 | pbk:Back11_00390 or plv:ERIC2_c01490 | -
6-N-(1,2-dicarboxyethyl)AMP AMP-lyase | Adenylosuccinate <=> AMP + Fumarate | cytosol | 4.3.2.2 | pow:IJ21_10160 or pchi:PC41400_27365 | -
6-N-(1,2-Dicarboxyethyl)Amp Amp-Lyase | SAICAR <=> AICAR + Fumarate | cytosol | 4.3.2.2 | pow:IJ21_10160 or pchi:PC41400_27365 | -
10-Formyltetrahydrofolate:5'-phosphoribosyl-5-amino-4- | 10-Formyltetrahydrofolate + AICAR <=> FAICAR + Tetrahydrofolate | cytosol | 2.1.2.3 | pib:BBD41_10220 | -
Phosphoribosylglycinamide Formyltransferase | 10-Formyltetrahydrofolate + GAR <=> H+ + Tetrahydrofolate + N-Formyl-GAR | cytosol | 2.1.2.2 | pswu:SY83_07895 or ppsc:EHS13_04005 | -
Phosphoribosylformylglycinamidine Synthase | H2O + ATP + L-Glutamine + N-Formyl-GAR => 5'-Phosphoribosylformylglycinamidine + ADP + Phosphate + L-Glutamate + H+ | cytosol | 6.3.5.3 | taci:TDSAC_1210 or hco:LOKO_01542 | -
Phosphoribosylformylglycinamidine Cyclo-Ligase | ATP + 5'-Phosphoribosylformylglycinamidine <=> AIR + ADP + Phosphate + H+ | cytosol | 6.3.3.1 | bpro:PMF13cell1_05378 or erm:EYR00_11420 or paih:ASL14_07870 | -
5-Amino-1-(5-Phospho-D-Ribosyl)Imidazole:Carbon-Dioxide Ligase (Adp-Forming) | ATP + H2CO3 + AIR => 5-phosphoribosyl-5-carboxyaminoimidazole + ADP + Phosphate + 2 H+ | cytosol | 6.3.4.18 | ppsc:EHS13_03965 | -
IMP 1,2-hydrolase (decyclizing) | FAICAR => H2O + IMP | cytosol | 2.1.2.3, 3.5.4.10 | pib:BBD41_10220 | -
2'-Deoxyadenosine 5'-monophosphate phosphohydrolase | dAMP + H2O => Deoxyadenosine + Phosphate | cytosol | 3.1.3.5 | tco:Theco_3574 or bih:BIP78_1623 or ibu:IB211_02953c or pswu:SY83_03090 or paih:ASL14_04400 or palb:EJC50_27580 or pasa:BAOM_2121 or pmq:PM3016_1606 or toc:Toce_1667 or paea:R70723_02090 or ppsc:EHS13_24530 or elm:ELI_2095 or spos:DV702_00780 or pri:PRIO_2112 | -
Sulfate Adenylyltransferase | APS + PPi => Sulfate + ATP | cytosol | 2.7.7.4 | pmob:HG718_01310 or pnp:IJ22_46180 or acry:AC20117_02190 or brk:CWS35_01960 or mee:DA075_27050 or nmv:NITMOv2_0338 or abg:Asbog_02141 or ceg:D0C16_03225 | -
Adenylylsulfate Kinase | ATP + APS <=> 3-phosphoadenylylsulfate + ADP + H+ | cytosol | 2.7.1.25 | pmob:HG718_01310 or brk:CWS35_01960 or nmv:NITMOv2_0338 or abg:Asbog_02141 or ntr:B0W44_14440 | -
2'-Deoxyguanosine 5'-diphosphate:oxidized-thioredoxin | GDP + trdrd <=> dGDP + H2O + trdox | cytosol | 1.17.4.1 | pbj:VN24_04900 or pzi:CWO85_01355 or pchi:PC41400_10415 or pow:IJ21_27820 | -
Dgmp Phosphotransferase | ATP + H+ + dGMP <=> ADP + dGDP | cytosol | 2.7.4.12, 2.7.4.8 | pms:KNP414_05913 | -
Dgdp Phosphotransferase | ATP + dGDP <=> ADP + dGTP | cytosol | 2.7.4.6 | pswu:SY83_18575 | -
2'-Deoxyguanosine 5'-triphosphate diphosphohydrolase | dGTP + H2O => PPi + 2 H+ + dGMP | cytosol | 3.6.1.-, 3.6.1.19 | gct:GC56T3_0826 or coh:EAV92_12115 or pbq:C3V37_07720 | -
2'-Deoxyguanosine 5'-monophosphate phosphohydrolase | dGMP + H2O => Deoxyguanosine + Phosphate | cytosol | 3.1.3.5 | tco:Theco_3574 or bih:BIP78_1623 or ibu:IB211_02953c or pswu:SY83_03090 or paih:ASL14_04400 or palb:EJC50_27580 or pasa:BAOM_2121 or pmq:PM3016_1606 or toc:Toce_1667 or paea:R70723_02090 or ppsc:EHS13_24530 or elm:ELI_2095 or spos:DV702_00780 or pri:PRIO_2112 | -
dATP:pyruvate O2-phosphotransferase | Phosphoenolpyruvate + H+ + dGDP <=> Pyruvate + dGTP | cytosol | 2.7.1.40 | ppsc:EHS13_24385 | -
GTP:pyruvate 2-O-phosphotransferase | GDP + Phosphoenolpyruvate + H+ <=> Pyruvate + GTP | cytosol | 2.7.1.40 | ppsc:EHS13_24385 | -
dATP:pyruvate 2-O-phosphotransferase | Phosphoenolpyruvate + H+ + dADP <=> Pyruvate + dATP | cytosol | 2.7.1.40 | ppsc:EHS13_24385 | -
Dadp Phosphotransferase | ATP + dADP <=> dATP + ADP | cytosol | 2.7.4.6 | pswu:SY83_18575 | -
2'-Deoxyadenosine 5'-diphosphate:oxidized-thioredoxin | ADP + trdrd <=> dADP + H2O + trdox | cytosol | 1.17.4.1 | pbj:VN24_04900 or pzi:CWO85_01355 or pchi:PC41400_10415 or pow:IJ21_27820 | -
Atp:Damp Phosphotransferase | ATP + H+ + dAMP <=> ADP + dADP | cytosol | 2.7.4.11, 2.7.4.3 | plut:EI981_25395 | -
3.6.4.9-RXN | H2O + ATP => ADP + Phosphate + H+ | cytosol | 3.6.1.15, 3.6.1.3, 3.6.1.5 | aaxa:NCTC10138_00241 or trz:GWP43_05460 or kyr:CVV65_00415 or cfm:BJL90_02685 or mana:MAMMFC1_02834 or coh:EAV92_14570 or paej:H70737_26905 or cmq:B840_02390 | -
Gtp Diphosphokinase | ATP + GTP <=> Guanosine 5'-triphosphate,3'-diphosphate + AMP + 2 H+ | cytosol | 2.7.6.5 | blr:BRLA_c033810 or pms:KNP414_01638 or ppsc:EHS13_11310 | -
Guanosine-5'-Triphosphate,3'-Diphosphate Pyrophosphatase | H2O + Guanosine 5'-triphosphate,3'-diphosphate => Guanosine 3',5'-bis(diphosphate) + Phosphate + H+ | cytosol | 3.6.1.11, 3.6.1.40 | tid:Thein_0147 or tav:G4V39_10830 | -
Guanosine-3',5'-bis(diphosphate) 3'-pyrophosphohydrolase | H2O + Guanosine 3',5'-bis(diphosphate) => PPi + GDP | cytosol | 3.1.7.2 | ppsc:EHS13_11310 | -
2',3'-Cyclic GMP 3'-nucleotidohydrolase | 2',3'-Cyclic GMP + H2O <=> Gp + H+ | cytosol | 3.1.4.16 | vil:CFK37_04840 or pswu:SY83_03090 or toc:Toce_1667 or paea:R70723_02090 or pri:PRIO_2112 | -
3'-nucleotidase (GMP) | H2O + Gp => Phosphate + Guanosine | cytosol | 3.1.3.6 | vil:CFK37_04840 or pswu:SY83_03090 or toc:Toce_1667 or paea:R70723_02090 or pri:PRIO_2112 | -
2',3'-Cyclic AMP 3'-nucleotidohydrolase | 2',3'-Cyclic AMP + H2O <=> 3'-AMP + H+ | cytosol | 3.1.4.16 | vil:CFK37_04840 or pswu:SY83_03090 or toc:Toce_1667 or paea:R70723_02090 or pri:PRIO_2112 | -
3'-Adenosine monophosphate phosphohydrolase | H2O + 3'-AMP => Phosphate + Adenosine | cytosol | 3.1.3.6 | vil:CFK37_04840 or pswu:SY83_03090 or toc:Toce_1667 or paea:R70723_02090 or pri:PRIO_2112 | -
XTP pyrophosphohydrolase | XTP + H2O => PPi + 2 H+ + XMP | cytosol | 3.6.1.-, 3.6.1.19, 3.6.1.66 | gct:GC56T3_0826 or coh:EAV92_12115 or pbq:C3V37_07720 | -
GTP diphosphohydrolase (diphosphate-forming) | H2O + GTP => PPi + 2 H+ + GMP | cytosol | 3.6.1.19, 3.6.1.8 | gct:GC56T3_0826 or kyr:CVV65_00415 or coh:EAV92_12115 or pbq:C3V37_07720 | -
ATP:IDP phosphotransferase | ATP + IDP <=> ADP + ITP | cytosol | 2.7.4.6 | pswu:SY83_18575 | -
Inosine 5'-triphosphate pyrophosphohydrolase | ITP + H2O => PPi + 2 H+ + IMP | cytosol | 3.6.1.-, 3.6.1.19, 3.6.1.8 | gct:GC56T3_0826 or kyr:CVV65_00415 or coh:EAV92_12115 or pbq:C3V37_07720 | -
ATP:ADP phosphatransferase | => | several | - | pswu:SY83_18575 | - Closed in the default model.
Gdp Phosphotransferase | ATP + GDP <=> ADP + GTP | cytosol | 2.7.4.6 | pswu:SY83_18575 | -
Atp:Didp Phosphotransferase | dIDP + ATP <=> dITP + ADP | cytosol | 2.7.4.6 | pswu:SY83_18575 | -
2'-Deoxyinosine-5'-triphosphate pyrophosphohydrolase | dITP + H2O => dIMP + PPi + 2 H+ | cytosol | 3.6.1.-, 3.6.1.19 | gct:GC56T3_0826 or coh:EAV92_12115 or pbq:C3V37_07720 | -
ATP Pyrophosphatase | H2O + ATP => PPi + AMP + 2 H+ | cytosol | 3.6.1.8 | kyr:CVV65_00415 | -
Urate,Nadh:Oxygen Oxidoreductase (5-Hydroxyisourate Forming) | Urate + NADH + O2 + H+ => 5-Hydroxyisourate + H2O + NAD | cytosol | 1.14.13.113 | kgy:EHF36_08190 or pow:IJ21_39110 | -
Allantoate deiminase | Allantoate + H2O + 2 H+ <=> Ureidoglycine + CO2 + NH3 | cytosol | 3.5.3.9 | pbj:VN24_00165 | -
5-carboxyamino-1-(5-phospho-D-ribosyl)imidazole carboxymutase | 5'-Phosphoribosyl-4-carboxy-5-aminoimidazole => 5-phosphoribosyl-5-carboxyaminoimidazole + H+ | cytosol | 5.4.99.18 | mjh:JH146_0840 or cohn:KCTCHS21_51110 | -
Phosphoribosylaminoimidazole-Succinocarboxamide Synthetase | ATP + L-Aspartate + 5'-Phosphoribosyl-4-carboxy-5-aminoimidazole => ADP + Phosphate + 2 H+ + SAICAR | cytosol | 6.3.2.6 | pnp:IJ22_50560 | -
APS:ATP adenylyltransferase | ATP + APS => Sulfate + H+ + AppppA | cytosol | 2.7.7.53 | cef:CE0265 | -
Bis(5'-Nucleosyl)-Tetraphosphatase (Symmetrical) | AppppA + H2O <=> 2 ADP | cytosol | 3.6.1.41 | aen:ARADI_0054 | -
P1,P4-Bis(5'-Adenosyl)-Tetraphosphate Adenylohydrolase | H2O + AppppA <=> ATP + AMP + H+ | cytosol | 3.6.1.17, 3.6.1.61 | opr:Ocepr_0595 or tco:Theco_2395 | -
ADP:ATP adenylyltransferase | ATP + ADP => Phosphate + H+ + AppppA | cytosol | 2.7.7.53 | cef:CE0265 | -
Glutamine Ribosylpyrophosphate 5-Phosphate Amidotransferase | H2O + L-Glutamine + PRPP => 5-Phosphoribosylamine + PPi + L-Glutamate + H+ | cytosol | 2.4.2.14 | ppsc:EHS13_03995 | -
Phosphoribosylglycinamide Synthetase | ATP + Glycine + 5-Phosphoribosylamine => ADP + Phosphate + H+ + GAR | cytosol | 6.3.4.13 | pnp:IJ22_50650 | -
1-(5'-Phosphoribosyl)-5-Amino-4-Imidazolecarboxamide:Pyrophosphate Phosphoribosyltransferase | 5-Amino-4-imidazolecarboxyamide + PRPP => AICAR + PPi + H+ | cytosol | 2.4.2.7 | syf:Synpcc7942_2454 or plv:ERIC2_c27890 | -
Adp-Ribose Pyrophosphatase | ADPribose + H2O => AMP + 2 H+ + ribose-5-phosphate | cytosol | 3.6.1.-, 3.6.1.13, 3.6.1.21 | pswu:SY83_19035 or ccb:Clocel_3479 | -
Adenylokinase | ATP + AMP + H+ <=> 2 ADP | cytosol | 2.7.4.3 | plut:EI981_25395 | -